EMBL GEMs Spiroplasma culicicola AES 1, a genome-scale metabolic model of Spiroplasma culicicola AES 1: subsystems with one or two reactions
The model file names no subsystems; reactions are grouped by the subsystem or pathway that their identifiers have in BiGG, VMH, KEGG or MetaCyc, so a group may be only a fragment of its pathway.

Galactose metabolism
1. 6-phospho-beta-galactosidase
   H2O + Lactose-6-phosphate -> D-Glucose + D-Galactose 6-phosphate  (cytosol)
   Genes: WP_025362828.1
2. Galactose-6-phosphate isomerase
   D-Galactose 6-phosphate <-> D-Tagatose 6-phosphate  (cytosol)
   Genes: WP_025363250.1 and WP_025363251.1

Nucleotide Metabolism
1. Adenylate kinase (Inorganic triphosphate), EC 2.7.4.3
   AMP + Inorganic triphosphate <-> ADP + Diphosphate  (cytosol)
   Genes: WP_025363511.1
2. CTP synthase  NH3, EC 6.3.4.2
   ATP + Ammonium + UTP -> ADP + CTP + 2 H+ + Phosphate  (cytosol)
   Genes: WP_025363598.1

Nucleotides
1. Adenylate kinase (d form)
   DAMP + DATP <-> 2 DADP  (cytosol)
   Genes: WP_025363511.1

IMP Biosynthesis
1. Phosphoribosylaminoimidazole carboxylase, EC 4.1.1.21
   5-amino-1-(5-phospho-D-ribosyl)imidazole + CO2 <-> 5-amino-1-(5-phospho-D-ribosyl)imidazole-4-carboxylate + H+  (cytosol)

Glycerolipid metabolism
1. Alcohol dehydrogenase  glycerol  NADP, EC 1.1.1.72
   D-Glyceraldehyde + H+ + NADPH -> Glycerol + NADP+  (cytosol)
   Genes: WP_025363582.1

Methylglyoxal Metabolism
1. Methylglyoxal synthase, EC 4.2.3.3
   Dihydroxyacetone phosphate -> Methylglyoxal + Phosphate  (cytosol)
   Genes: none (spontaneous)
2. Aldose reductase (methylglyoxal), EC 1.1.1.-
   H+ + Methylglyoxal + NADPH -> Acetol + NADP+  (cytosol)
   Genes: WP_025362800.1 or WP_025363582.1

Arginine and proline metabolism
1. Aminopeptidase (pro-gly)
   H2O + L-Prolinylglycine -> Glycine + L-Proline  (cytosol)
   Genes: WP_025363563.1

ARG transport
1. Arginine/ornithine antiporter
   Ornithine [cytosol] + L-Arginine [extracellular space] <-> L-Arginine [cytosol] + Ornithine [extracellular space]

Alanine and Aspartate Metabolism
1. E L-alanine-alpha-keto acid aminotransferase, EC 2.6.1.12
   L-Alanine + Oxaloacetate <-> L-Aspartate + Pyruvate  (cytosol)
2. Asparagine synthetase, EC 6.3.1.1
   L-Aspartate + ATP + Ammonium -> AMP + L-Asparagine + H+ + Diphosphate  (cytosol)
   Genes: WP_025362610.1

Aromatic Compound degradation
1. Benzoate CoA ligase, EC 6.2.1.25
   ATP + CoA + 4 H+ + Benzoate -> AMP + Diphosphate + Benzoyl-CoA  (cytosol)
2. Benzoylsuccinyl-CoA thiolase
   CoA + 4 H+ + O-Succinylbenzoyl-CoA <-> Succinyl-CoA + Benzoyl-CoA  (cytosol)

Starch and sucrose metabolism
1. Beta-glucoside kinase
   ATP + H2O + Cellobiose -> ADP + D-Glucose 6-phosphate + D-Glucose + H+  (cytosol)
   Genes: WP_025362829.1
2. Maltose phosphorylase, EC 2.4.1.8
   Maltose + Phosphate -> D-Glucose + Beta D Glucose 1 phosphate  (cytosol)
   Genes: WP_025363021.1

Glycerolipid Synthesis
1. CDAPPA HP, EC 3.6.1.26
   H2O + CDP-Diacylglycerol Hp specific -> CMP + 2 H+ + Phosphatidic acid Hp specific  (cytosol)
2. DASYN HP, EC 2.7.7.41
   CTP + H+ + Phosphatidic acid Hp specific <-> Diphosphate + CDP-Diacylglycerol Hp specific  (cytosol)
   Genes: WP_053230332.1

Transport, ABC system
1. Choline sulfate ABC transporter
   ATP [cytosol] + H2O [cytosol] + Choline sulfate [periplasm] -> ADP [cytosol] + H+ [cytosol] + Phosphate [cytosol] + Choline sulfate [cytosol]

Transport, Outer Membrane
1. CHOLS LPAREN ex RPAREN
   Choline sulfate [extracellular space] <-> Choline sulfate [periplasm]
2. Fatty acid (dodecanoate) transport via facilitated irreversible diffusion (extracellular to periplasm)
   Dodecanoate (n-C12:0) [extracellular space] -> Dodecanoate (n-C12:0) [periplasm]

Alternate Carbon and Nitrogen source, Amines and Polyamines Metabolism
1. CHOLINE-SULFATASE-RXN, EC 3.1.6.6
   H2O + Choline sulfate -> Choline + H+ + Sulfate  (cytosol)
   Genes: WP_025363189.1

Citric Acid Cycle
1. Citrate lyase, EC 4.1.3.6
   Citrate -> Acetate + Oxaloacetate  (cytosol)
   Genes: WP_025362751.1 and WP_025362752.1 and WP_084656524.1
2. FRD, EC 1.3.5.1
   FADH2 + Fumarate -> FAD + Succinate  (cytosol)

Purine metabolism
1. Deoxyadenosine kinase, EC 2.7.1.76
   ATP + Deoxyadenosine -> ADP + DAMP + H+  (cytosol)
   Genes: WP_025362889.1

Energy Metabolism
1. Menaquinone:FAD oxidoreductase
   FADH2 + Menaquinone 8 -> FAD + Menaquinol 8  (cytosol)

Fatty Acid Metabolism
1. FAO10
   ATP + 9 CoA + 7 FAD + 8 H2O + 8 NAD+ + Octadecenoate (n-C18:1) -> 9 Acetyl-CoA + AMP + 7 FADH2 + 8 H+ + 8 NADH + Diphosphate  (cytosol)
2. FAS200
   3 H+ + Malonyl-CoA + 2 NADPH + Octadecanoate (n-C18:0) -> CO2 + CoA + H2O + 2 NADP+ + Arachidic acid  (cytosol)

Fructose and mannose metabolism
1. D Fructose 1 phosphate D glyceraldehyde 3 phosphate lyase, EC 4.1.2.13
   D-Fructose 1-phosphate <-> Dihydroxyacetone phosphate + D-Glyceraldehyde  (cytosol)
   Genes: WP_025363596.1

Glycine, serine and threonine metabolism
1. Glycine-cleavage complex, EC 1.4.4.2
   Glycine + H+ + Lipoylprotein -> CO2 + S Aminomethyldihydrolipoylprotein  (cytosol)

One carbon pool by folate
1. Glycine cleavage complex, EC 2.1.2.10
   5,6,7,8-Tetrahydrofolate + S Aminomethyldihydrolipoylprotein -> 5,10-Methylenetetrahydrofolate + Ammonium + Dihydrolipolprotein  (cytosol)

Putative Transporters
1. 4-aminobutyrate/glutamate antiport
   4-Aminobutanoate [cytosol] + L-Glutamate [extracellular space] <-> L-Glutamate [cytosol] + 4-Aminobutanoate [extracellular space]
   Genes: WP_025363279.1

Glyoxylate Metabolism
1. Glycerate kinase, EC 2.7.1.31
   ATP + (R)-Glycerate -> 3-Phospho-D-glycerate + ADP + H+  (cytosol)

Amino Acid Metabolism
1. LL-diaminopimelate aminotransferase, EC 2.6.1.83
   LL-2,6-Diaminoheptanedioate + 2-Oxoglutarate -> L-Glutamate + H+ + H2O + 2,3,4,5-Tetrahydrodipicolinate  (cytosol)
2. Pyridoxal-5-phosphate synthase
   Glyceraldehyde 3-phosphate + L-Glutamine + Alpha-D-Ribose 5-phosphate -> L-Glutamate + H+ + 3 H2O + Phosphate + Pyridoxal 5'-phosphate  (cytosol)

NAD Metabolism
1. Nicotinate-mononucleotide adenylyltransferase, EC 6.3.5.1
   ATP + Deamino-NAD+ + L-Glutamine + H2O -> AMP + L-Glutamate + H+ + NAD+ + Diphosphate  (cytosol)
   Genes: WP_025362943.1
2. Purine nucleoside phosphorylase, EC 2.4.2.1
   Phosphate + N Ribosylnicotinamide C11H15N2O5 <-> H+ + Nicotinamide + Alpha-D-Ribose 1-phosphate  (cytosol)
   Genes: WP_025362687.1

Nicotinate and nicotinamide metabolism
1. NAPRTase, EC 2.4.2.11
   H+ + Nicotinate + 5-Phospho-alpha-D-ribose 1-diphosphate -> Nicotinate D-ribonucleotide + Diphosphate  (cytosol)
   Genes: WP_038648137.1

Biomass and maintenance functions
1. Nucleoside-triphosphatase (ATP), EC 3.6.4.9
   ATP + H2O -> ADP + H+ + Phosphate  (cytosol)
   Genes: WP_025362603.1 or WP_025362951.1 or WP_025363418.1
2. ATP maintenance requirement, EC 3.6.1.15, 3.6.1.3, 3.6.1.5
   ATP + H2O -> ADP + H+ + Phosphate  (cytosol)
   Genes: none (spontaneous)

Gluconeogenesis
1. Pyruvate dehydrogenase (lipoamide), EC 1.2.4.1
   H+ + Pyruvate + Lipoamide -> CO2 + S-Acetyldihydrolipoamide  (cytosol)
2. Pyruvate dehydrogenase (dihydrolipoamide) reversible, EC 2.3.1.12
   CoA + S-Acetyldihydrolipoamide <-> Acetyl-CoA + Dihydrolipoamide  (cytosol)

TCA cycle
1. Pyruvate dehydrogenase (dihydrolipoamide dehydrogenase) reversible, EC 1.8.1.4
   NAD+ + Dihydrolipoamide -> H+ + NADH + Lipoamide  (cytosol)
   Genes: WP_025363551.1

Anaplerotic Reactions
1. Inorganic diphosphatase, EC 3.6.1.1
   H2O + Diphosphate -> H+ + 2 Phosphate  (cytosol)
   Genes: WP_025362895.1

Propanoate metabolism
1. Propionyl-CoA carboxylase, EC 6.4.1.3
   ATP + Bicarbonate + Propanoyl-CoA -> ADP + H+ + (S)-Methylmalonyl-CoA + Phosphate  (cytosol)

Histidine metabolism
1. Phosphoribosylpyrophosphate synthetase, EC 2.7.6.1
   ATP + Alpha-D-Ribose 5-phosphate <-> AMP + H+ + 5-Phospho-alpha-D-ribose 1-diphosphate  (cytosol)
   Genes: WP_025363616.1

Amino acids and related molecules
1. 5 deoxyribos 5 ylhomocysteinase, EC 4.4.1.21
   H2O + S-Ribosyl-L-homocysteine -> L-Homocysteine + D-Ribose  (cytosol)

Phosphate and sulfur
1. Sulfite reductase  NADPH2, EC 1.8.1.2
   4 H+ + 3 NADPH + Sulfite -> 3 H2O + Hydrogen sulfide + 3 NADP+  (cytosol)
   Genes: WP_025363070.1

Cofactor and Prosthetic Group Metabolism
1. Hydrogen peroxide reductase (thioredoxin), EC 1.11.1.16
   Hydrogen peroxide + Reduced thioredoxin -> 2 H2O + Oxidized thioredoxin  (cytosol)
   Genes: WP_025362733.1 and WP_025363561.1

ATP-driven transport
1. L-threonine transport via ABC system
   ATP [cytosol] + H2O [cytosol] + L-Threonine [extracellular space] -> ADP [cytosol] + H+ [cytosol] + Phosphate [cytosol] + L-Threonine [cytosol]

Nucleotide interconversion
1. TMDSf, EC 2.1.1.45
   DUMP + Reduced FMN + 5,10-Methylenetetrahydrofolate -> DTMP + FMN + 5,6,7,8-Tetrahydrofolate  (cytosol)